Organism: Caenorhabditis elegans
Category: Metabolic

Description
A triglyceride (TG, triacylglycerol, TAG, or triacylglyceride) is an ester derived from glycerol and three fatty acids. Triglycerides are the main constituents of body fat in humans and other animals, as well as vegetable fat (Wikipedia). De novo biosynthesis of triglycerides is also known as the phosphatidic acid pathway. All membrane-localized enzymes are coloured dark green in the image. First, dihydroxyacetone phosphate (or glycerone phosphate) from glycolysis is used by the cytoplasmic enzyme glycerol-3-phosphate dehydrogenase [NAD(+)] to synthesize sn-glycerol 3-phosphate. Second, the mitochondrial outer membrane enzyme glycerol-3-phosphate acyltransferase esterifies an acyl-group to the sn-1 position of sn-glycerol 3-phosphate to form 1-acyl-sn-glycerol 3-phosphate (lysophosphatidic acid or LPA). The next three steps are localized to the endoplasmic reticulum membrane. The enzyme 1-acyl-sn-glycerol-3-phosphate acyltransferase converts LPA into phosphatidic acid (1,2-diacyl-sn-glycerol 3-phosphate) by esterifying an acyl-group to the sn-2 position of the glycerol backbone. Next, phosphatidate phosphatase catalyzes the conversion of phosphatidic acid into diacylglycerol. Last, the enzyme diacylglycerol O-acyltransferase synthesizes triacylglycerol from diacylglycerol and a fatty acyl-CoA.

Reactions and transport
1. NADH + Dihydroxyacetone phosphate + Hydrogen Ion => NAD + Glycerol 3-phosphate; catalysed by Glycerol-3-phosphate dehydrogenase [NAD(+)], cytoplasmic (gpdh-2)
2. Palmitoleyl-CoA + Glycerol 3-phosphate => Coenzyme A + LPA(16:1(9Z)/0:0); catalysed by Probable glycerol-3-phosphate acyltransferase, mitochondrial (acl-6)
3. Transport: LPA(16:1(9Z)/0:0) [Mitochondrial Outer Membrane] => LPA(16:1(9Z)/0:0) [Endoplasmic Reticulum Membrane]
4. Stearoyl-CoA + LPA(16:1(9Z)/0:0) => Coenzyme A + PA(16:1(9Z)/18:0); catalysed by Putative 1-acyl-sn-glycerol-3-phosphate acyltransferase acl-1 (acl-1)
5. PA(16:1(9Z)/18:0) + Water => Phosphate + DG(16:1(9Z)/18:0/0:0); catalysed by LiPIN (Mammalian lipodystrophy associated) homolog (lpin-1)
6. Meadoyl-CoA + DG(16:1(9Z)/18:0/0:0) => Coenzyme A + TG(16:1(9Z)/18:0/20:3(5Z,8Z,11Z)); catalysed by O-acyltransferase (mboa-2)

Linked pathways
Glycolysis via Dihydroxyacetone phosphate

Proteins
Probable glycerol-3-phosphate dehydrogenase 2 (gpdh-2, P34517); O-acyltransferase (mboa-2, Q9NCE1); LiPIN (Mammalian lipodystrophy associated) homolog (lpin-1, Q9XXT5); Putative 1-acyl-sn-glycerol-3-phosphate acyltransferase acl-1 (acl-1, Q93841); Probable glycerol-3-phosphate acyltransferase, mitochondrial (acl-6, Q22949)

Metabolites
Coenzyme A; DG(16:1(9Z)/18:0/0:0); Dihydroxyacetone phosphate; Glycerol 3-phosphate; Hydrogen Ion; LPA(16:1(9Z)/0:0); Meadoyl-CoA; NAD; NADH; PA(16:1(9Z)/18:0); Palmitoleyl-CoA; Phosphate; Stearoyl-CoA; TG(16:1(9Z)/18:0/20:3(5Z,8Z,11Z)); Water

Pathway: De Novo Triacylglycerol Biosynthesis TG(16:1(9Z)/18:0/20:3(5Z,8Z,11Z)) (SMP0085878, PW086897)